One subsystem of ST32116_grampos_2022gapclosed (jeremymchacon/comets_protocols), a genome-scale metabolic model of an organism or community that the file does not name: 37 reactions and 68 genes.
The model file names no subsystems; reactions are grouped by the subsystem or pathway that their identifiers have in BiGG, VMH, KEGG or MetaCyc, so a group may be only a fragment of its pathway.

- ADP [cytosol] + Phosphate [cytosol] + 4 H+ [periplasm] => ATP [cytosol] + 3 H+ [cytosol] + H2O [cytosol]. ATP synthase (four protons for one ATP) (periplasm) (EC 3.6.3.14), encoded by ST2774274676.
- 2 H+ [cytosol] + 0.5 O2 [cytosol] + Ubiquinol-8 [cytosol] => H2O [cytosol] + Ubiquinone-8 [cytosol] + 2 H+ [extracellular space]. Cytochrome oxidase bd (ubiquinol-8: 2 protons), encoded by G_ST2774273461 and ST2774273462 and ST2774273463.
- Glycerol 3-phosphate + Ubiquinone-8 => Dihydroxyacetone phosphate + Ubiquinol-8 in the cytosol. Glycerol-3-phosphate dehydrogenase (ubiquinone-8), encoded by ST2774275206.
- Ubiquinone-8 [cytosol] + D-Glucose [periplasm] + H2O [periplasm] => Ubiquinol-8 [cytosol] + D-Gluconate [periplasm] + H+ [periplasm]. Glucose dehydrogenase (ubiquinone-8 as acceptor) (periplasm), encoded by ST2774274821.
- 2 H+ [cytosol] + H2 [cytosol] + Ubiquinone-8 [cytosol] => Ubiquinol-8 [cytosol] + 2 H+ [extracellular space]. Hydrogenase (ubiquinone-8: 2 protons), encoded by G_ST2774276183 or (G_ST2774276182 and ST2774276183).
- 2 H+ [cytosol] + H2 [cytosol] + Ubiquinone-8 [cytosol] => Ubiquinol-8 [cytosol] + 2 H+ [periplasm]. Hydrogenase (ubiquinone-8: 2 protons) (periplasm), encoded by G_ST2774276183 or (G_ST2774276182 and ST2774276183).
- L-Lactate + Ubiquinone-8 => Pyruvate + Ubiquinol-8 in the cytosol. L-Lactate dehydrogenase (ubiquinone) (EC 1.1.2.3), encoded by G_ST2774275752 and ST2774275753 and ST2774275754.
- 4 H+ [cytosol] + NADH [cytosol] + Ubiquinone-8 [cytosol] => NAD+ [cytosol] + Ubiquinol-8 [cytosol] + 3 H+ [extracellular space]. NADH dehydrogenase (ubiquinone-8 & 3 protons) (EC 1.6.5.3), encoded by ST2774274026.
- 4 H+ [cytosol] + NADH [cytosol] + Ubiquinone-8 [cytosol] => NAD+ [cytosol] + Ubiquinol-8 [cytosol] + 3 H+ [periplasm]. NADH dehydrogenase (ubiquinone-8 & 3 protons) (periplasm) (EC 1.6.5.3), encoded by G_ST2774274026 or (G_ST2774274026 and ST2774274027) or (G_ST2774274026 and ST2774274032 and ST2774275731).
- H+ + NADH + Ubiquinone => NAD+ + Ubiquinol in the cytosol. NADH2r, encoded by G_ST2774273986 and ST2774273987 and ST2774273988 and ST2774273989 and ST2774273990 and ST2774273991 and ST2774273993 and ST2774273994 and ST2774273995 and ST2774273996 and ST2774273997 and ST2774273998 and ST2774273999.
- H+ + NADH + Ubiquinone-8 => NAD+ + Ubiquinol-8 in the cytosol. NADH dehydrogenase (ubiquinone-8 ), encoded by G_ST2774272661 or ST2774272757 or ST2774274034 or (G_ST2774273986 and ST2774273987 and ST2774273988 and ST2774273989 and ST2774273990 and ST2774273991 and ST2774273993 and ST2774273994 and ST2774273995 and ST2774273996 and ST2774273997 and ST2774273998 and ST2774273999).
- H+ + NADPH + Ubiquinone-8 => NADP+ + Ubiquinol-8 in the cytosol. NADPH Quinone Reductase (Ubiquinone-8), encoded by G_ST2774270078 or ST2774273849.
- 2 H+ [cytosol] + Nitrate [cytosol] + Ubiquinol-8 [cytosol] => H2O [cytosol] + Nitrite [cytosol] + Ubiquinone-8 [cytosol] + 2 H+ [extracellular space]. Nitrate reductase (Ubiquinol-8), encoded by ST2774276118.
- 5 H+ + 3 NADH + Nitrite => 2 H2O + 3 NAD+ + Ammonium in the cytosol. Nitrite Reductase (NADH) (EC 1.7.1.4), encoded by G_ST2774272275 or ST2774272276 or (G_ST2774272276 and ST2774272277 and ST2774275326).
- H+ + NADPH + Ubiquinone => NADP+ + Ubiquinol in the cytosol. QRr, encoded by ST2774273352.
- H+ + NADPH + Oxidized thioredoxin => NADP+ + Reduced thioredoxin in the cytosol. Thioredoxin reductase (NADPH) (EC 1.8.1.9), encoded by G_ST2774273417 or ST2774273418 or ST2774274724 or ST2774275912 or ST2774276159 or (G_ST2774275912 and ST2774276087).
- 2 H+ [cytosol] + 2 Ferricytochrome c [cytosol] + Ubiquinol [cytosol] => 2 H+ [extracellular space] + 2 Ferrocytochrome c C42H53FeN8O6S2 [cytosol] + Ubiquinone [cytosol]. CYO1a, encoded by G_ST2774271949 and ST2774271950 and ST2774271951.
- 0.5 O2 + 2 Ferrocytochrome c C42H53FeN8O6S2 => H2O + 2 Ferricytochrome c in the cytosol. CYO1b, encoded by G_ST2774271701 and ST2774271952 and ST2774271956 and ST2774271957.
- 2 H+ [cytosol] + Menaquinol 8 [cytosol] + 0.5 O2 [cytosol] => H2O [cytosol] + Menaquinone 8 [cytosol] + 2 H+ [periplasm]. Cytochrome oxidase bd (menaquinol-8: 2 protons) (periplasm), encoded by G_ST2774270493 and ST2774273463.
- Glycerol 3-phosphate + Menaquinone 8 => Dihydroxyacetone phosphate + Menaquinol 8 in the cytosol. Glycerol-3-phosphate dehydrogenase (menaquinone-8), encoded by ST2774275206.
- 2 H+ [cytosol] + Menaquinol 8 [cytosol] + Nitrate [cytosol] => H2O [cytosol] + Menaquinone 8 [cytosol] + Nitrite [cytosol] + 2 H+ [extracellular space]. Nitrate reductase (Menaquinol-8), encoded by ST2774276118.
- 2 H+ [cytosol] + H2 [cytosol] + Menaquinone 8 [cytosol] => Menaquinol 8 [cytosol] + 2 H+ [periplasm]. Hydrogenase (menaquinone8: 2 protons) (periplasm), encoded by G_ST2774276183 or (G_ST2774276182 and ST2774276183).
- L-Lactate + Menaquinone 8 => Menaquinol 8 + Pyruvate in the cytosol. L-Lactate dehydrogenase (menaquinone) (EC 1.1.2.3), encoded by G_ST2774275752 and ST2774275753 and ST2774275754.
- H+ + Menaquinone 8 + NADH => Menaquinol 8 + NAD+ in the cytosol. NADH dehydrogenase (menaquinone-8 & 0 protons), encoded by G_ST2774272661 or ST2774272757 or ST2774274324 or (G_ST2774273986 and ST2774273987 and ST2774273988 and ST2774273989 and ST2774273990 and ST2774273991 and ST2774273993 and ST2774273994 and ST2774273995 and ST2774273996 and ST2774273997 and ST2774273998 and ST2774273999).
- 4 H+ [cytosol] + Menaquinone 8 [cytosol] + NADH [cytosol] => Menaquinol 8 [cytosol] + NAD+ [cytosol] + 3 H+ [periplasm]. NADH dehydrogenase (menaquinone-8 & 3 protons) (periplasm) (EC 1.6.5.3), encoded by G_ST2774274026 or (G_ST2774274026 and ST2774274027) or (G_ST2774273059 and ST2774274028 and ST2774274032 and ST2774274033) or (G_ST2774273059 and ST2774274026 and ST2774274028 and ST2774274029 and ST2774274032 and ST2774274033 and ST2774274034).
- 3 H+ [cytosol] + Menaquinone 8 [cytosol] + NADH [cytosol] => Menaquinol 8 [cytosol] + NAD+ [cytosol] + 2 H+ [extracellular space]. NADH dehydrogenase (menaquinone-8 & 2 protons) (EC 1.6.5.3), encoded by G_ST2774272757 or ST2774274026.
- H+ + Menaquinone 8 + NADPH => Menaquinol 8 + NADP+ in the cytosol. NADPH Quinone Reductase (Menaquinone-8), encoded by G_ST2774270078 or ST2774273992 or ST2774274324.
- 0.5 O2 + Plastoquinol => H2O + Plastoquinone in the periplasm. Cytochrome oxidase bd (plastocianine-8  2 protons) (periplasm), no gene assigned.
- 4 H+ [cytosol] + NADPH [cytosol] + Plastoquinone [periplasm] => NADP+ [cytosol] + 3 H+ [periplasm] + Plastoquinol [periplasm]. NAD(P)H dehydrogenase (plastoquinone-8 & 3 protons) (periplasm), encoded by G_ST2774274025 and ST2774274026 and ST2774274030 and ST2774274031 and ST2774274034.
- 2-Demethylmenaquinone 8 + Glycerol 3-phosphate => 2-Demethylmenaquinol 8 + Dihydroxyacetone phosphate in the cytosol. Glycerol-3-phosphate dehydrogenase (demethylmenaquinone-8) (EC 1.1.99.5), encoded by ST2774275206.
- 2-Demethylmenaquinol 8 [cytosol] + Tetrathionate [periplasm] => 2-Demethylmenaquinone 8 [cytosol] + 2 H+ [periplasm] + 2 Thiosulfate [periplasm]. Tetrathionate Dehydrogenase Demethylmenaquinol 8 periplasm, no gene assigned.
- 2-Demethylmenaquinone 8 [cytosol] + 2 H+ [cytosol] + H2 [cytosol] => 2-Demethylmenaquinol 8 [cytosol] + 2 H+ [extracellular space]. Hydrogenase (Demethylmenaquinone-8: 2 protons) (EC 1.18.99.1), encoded by G_ST2774276183 or (G_ST2774276182 and ST2774276183).
- 2-Demethylmenaquinone 8 [cytosol] + 2 H+ [cytosol] + H2 [cytosol] => 2-Demethylmenaquinol 8 [cytosol] + 2 H+ [periplasm]. Hydrogenase (Demethylmenaquinone-8: 2 protons) (periplasm) (EC 1.18.99.1), encoded by G_ST2774276183 or (G_ST2774276182 and ST2774276183).
- 2-Demethylmenaquinone 8 [cytosol] + 4 H+ [cytosol] + NADH [cytosol] => 2-Demethylmenaquinol 8 [cytosol] + NAD+ [cytosol] + 3 H+ [periplasm]. NADH dehydrogenase (demethylmenaquinone-8 & 3 protons) (periplasm) (EC 1.6.5.3), encoded by G_ST2774274026 or (G_ST2774274026 and ST2774274027).
- 2-Demethylmenaquinone 8 [cytosol] + 3.8 H+ [cytosol] + NADH [cytosol] => 2-Demethylmenaquinol 8 [cytosol] + NAD+ [cytosol] + 2.8 H+ [extracellular space]. NADH dehydrogenase (demethylmenaquinone-8 & 2.8 protons) (EC 1.6.5.3), encoded by G_ST2774272757 or ST2774274026.
- 2-Demethylmenaquinone 8 + H+ + NADH => 2-Demethylmenaquinol 8 + NAD+ in the cytosol. NADH dehydrogenase (demethylmenaquinone-8 & 0 protons), encoded by G_ST2774272661 or ST2774272757 or (G_ST2774273986 and ST2774273987 and ST2774273988 and ST2774273989 and ST2774273990 and ST2774273991 and ST2774273993 and ST2774273994 and ST2774273995 and ST2774273996 and ST2774273997 and ST2774273998 and ST2774273999).
- 2-Demethylmenaquinone 8 + H+ + NADPH => 2-Demethylmenaquinol 8 + NADP+ in the cytosol. NADPH Quinone Reductase (2-Demethylmenaquinone-8), encoded by ST2774270078.

Subsystem: Oxidative Phosphorylation